Vitamin B6 metabolism in Helicobacter pylori GAM270ASi
Subsystem of AGORA2 Helicobacter pylori GAM270ASi, a genome-scale metabolic model of Helicobacter pylori GAM270ASi, version 2.01. It holds 12 reactions and 13 genes.
Reactions are grouped by the subsystem they have in other AGORA2 strains.

reaction | equation | compartment | EC | gene rule | PMID
Erythrose 4-phosphate dehydrogenase | D-Erythrose 4-phosphate + H2O + NAD+ <-> 4-Phospho-D-erythronate + 2 H+ + NADH | cytoplasm | 1.2.1.72 | 1159051.3.1250.peg or 1159051.3.201.peg | -
Erythronate 4-phosphate (4per) dehydrogenase | 4-Phospho-D-erythronate + NAD+ <-> H+ + NADH + 2-Oxo-3-hydroxy-4-phosphobutanoate | cytoplasm | 1.1.1.290 | 1159051.3.52_4.peg or 1159051.3.642_4.peg | -
O-Phospho-4-hydroxy-L-threonine:2-oxoglutarate aminotransferase | L-glutamate + 2-Oxo-3-hydroxy-4-phosphobutanoate <-> 2-Oxoglutarate + O-Phospho-4-hydroxy-L-threonine | cytoplasm | 2.6.1.52 | 1159051.3.1599.peg | -
4-Hydroxy-L-threonine synthase | H2O + O-Phospho-4-hydroxy-L-threonine -> 4-Hydroxy-L-threonine + phosphate | cytoplasm | 4.2.3.1 | WP_001959649.1 or HMPREF1423_RS04565 | -
NAD-dependent threonine 4-phosphate dehydrogenase | NAD+ + O-Phospho-4-hydroxy-L-threonine <-> 2-Amino-3-oxo-4-phosphonooxybutyrate + H+ + NADH | cytoplasm | 1.1.1.262 | 1159051.3.529_6.peg | -
4-hydroxythreonine-4-phosphate dehydrogenase | 2-Amino-3-oxo-4-phosphonooxybutyrate + H+ -> 3-Amino-2-oxopropyl phosphate + CO2 | cytoplasm | 1.1.1.262 | HMPREF1423_RS04005 or WP_001959515.1 | -
pyridoxine 5-phosphate synthase | 3-Amino-2-oxopropyl phosphate + 1-deoxy-D-xylulose 5-phosphate -> 2 H2O + H+ + Pyridoxine 5-phosphate + phosphate | cytoplasm | 2.6.99.2 | 1159051.3.528.peg | -
4-(phosphonooxy)threonine:NAD oxidoreductase | NAD+ + O-Phospho-4-hydroxy-L-threonine <-> 3-Amino-2-oxopropyl phosphate + CO2 + NADH | cytoplasm | - | WP_001959515.1 or HMPREF1423_RS04005 | -
Pyridoxamine Kinase | ATP + Pyridoxamine -> ADP + H+ + Pyridoxamine 5-phosphate | cytoplasm | 2.7.1.35 | WP_000261673.1 or HMPREF1423_RS06880 | -
Pyridoxine Kinase | ATP + Pyridoxine -> ADP + H+ + Pyridoxine 5-phosphate | cytoplasm | 2.7.1.35 | WP_000261673.1 or HMPREF1423_RS06880 | -
Pyridoxine:Oxygen Oxidoreductase (Deaminating) irreversible | O2 + Pyridoxine -> Hydrogen peroxide + Pyridoxal | cytoplasm | - | - | -
Pyridoxal Kinase | ATP + Pyridoxal -> ADP + H+ + Pyridoxal 5-phosphate | cytoplasm | 2.7.1.35 | WP_000261673.1 or HMPREF1423_RS06880 | -

Genes: WP_001959649.1, HMPREF1423_RS04565, HMPREF1423_RS04005, WP_001959515.1, 1159051.3.1250.peg, 1159051.3.201.peg, 1159051.3.1599.peg, 1159051.3.528.peg, 1159051.3.52_4.peg, 1159051.3.642_4.peg, 1159051.3.529_6.peg, WP_000261673.1, HMPREF1423_RS06880